Nucleotide Salvage Pathway in an organism or community that the file does not name
Subsystem of NausubeliERTm2 (maureencarey/paradigm), a genome-scale metabolic model of an organism or community that the file does not name. It holds 47 reactions and 21 genes.
The model file names no subsystems; reactions are grouped by the subsystem or pathway that their identifiers have in BiGG, VMH, KEGG or MetaCyc, so a group may be only a fragment of its pathway.

reaction | equation | compartment | EC | gene rule | PMID
ADNK1: Adenosine kinase | Adenosine + ATP -> ADP + AMP + H+ | cytoplasm | 2.7.1.74, 2.7.1.20 | NERG_00959-t26_1-p1 or NERG_01878-t26_1-p1 | -
DADK: Deoxyadenylate kinase | ATP + DAMP -> ADP + DADP | cytoplasm | 2.7.4.11, 2.7.4.13, 2.7.4.3 | (NERG_00959-t26_1-p1 and NERG_00959-t26_1-p1) or NERG_00203-t26_1-p1 or NERG_00959-t26_1-p1 or NERG_01611-t26_1-p1 | -
NDPK8: Nucleoside-diphosphate kinase (ATP:dADP) | ATP + DADP -> ADP + DATP | cytoplasm | 2.7.4.6 | NERG_00959-t26_1-p1 or NERG_01480-t26_1-p1 | -
NTP3: Nucleoside-triphosphatase (GTP) | GTP + H2O -> GDP + H+ + Phosphate | cytoplasm | 3.6.5.5, 3.6.5.4, 3.6.5.6, 3.6.5.3, 3.6.1.15, 3.6.5.2, 3.6.5.1, 3.6.1.5 | NERG_02054-t26_1-p1 or NERG_02472-t26_1-p1 | -
NTPP11: Nucleoside triphosphate pyrophosphorylase (xtp) | H2O + XTP -> H+ + Diphosphate + Xanthosine 5'-phosphate | cytoplasm | 3.6.1.-, 3.6.1.66 | NERG_02472-t26_1-p1 | -
ADK3: Adentylate kinase (GTP) | AMP + GTP -> ADP + GDP | cytoplasm | 2.7.4.10, 2.7.4.4 | NERG_00187-t26_1-p1 or NERG_00959-t26_1-p1 | -
ADNCYC: Adenylate cyclase | ATP -> CAMP + Diphosphate | cytoplasm | 4.6.1.1 | NERG_01680-t26_1-p1 | -
AMPN: AMP nucleosidase | AMP + H2O -> Adenine + Alpha-D-Ribose 5-phosphate | cytoplasm | 3.2.2.4 | NERG_01594-t26_1-p1 | -
AP4AS: Ap4A synthetase | 2 ATP + H+ -> P1,P4-Bis(5'-adenosyl) tetraphosphate + Diphosphate | cytoplasm | 2.7.7 | NERG_01761-t26_1-p1 or NERG_02285-t26_1-p1 | -
CSND: Cytosine deaminase | Cytosine + H2O + H+ -> Ammonium + Uracil | cytoplasm | 3.5.4.1 | NERG_01215-t26_1-p1 | -
NDPK1: Nucleoside-diphosphate kinase (ATP:GDP) | ATP + GDP -> ADP + GTP | cytoplasm | 2.7.4.6 | NERG_00959-t26_1-p1 or NERG_01480-t26_1-p1 | -
NDPK2: Nucleoside-diphosphate kinase (ATP:UDP) | ATP + UDP -> ADP + UTP | cytoplasm | 2.7.4.6 | NERG_00959-t26_1-p1 or NERG_01480-t26_1-p1 | -
NTPP8: Nucleoside triphosphate pyrophosphorylase (utp) | H2O + UTP -> H+ + Diphosphate + UMP | cytoplasm | 3.6.1.9, 3.6.1.8 | NERG_02472-t26_1-p1 | -
UMPK: UMP kinase | ATP + UMP -> ADP + UDP | cytoplasm | 2.7.4.14, 2.7.4.4, 2.7.4.22 | NERG_00489-t26_1-p1 | -
RNDR2: Ribonucleoside-diphosphate reductase (GDP) | GDP + Reduced thioredoxin -> DGDP + H2O + Oxidized thioredoxin | cytoplasm | 1.17.4.1 | (NERG_00815-t26_1-p1 and NERG_02294-t26_1-p1) or NERG_00815-t26_1-p1 or NERG_02294-t26_1-p1 | -
NDPK5: Nucleoside-diphosphate kinase (ATP:dGDP) | ATP + DGDP -> ADP + DGTP | cytoplasm | 2.7.4.6 | NERG_00959-t26_1-p1 or NERG_01480-t26_1-p1 | -
NTPP1: Nucleoside triphosphate pyrophosphorylase (dgtp) | DGTP + H2O -> DGMP + H+ + Diphosphate | cytoplasm | 3.6.1.19, 3.6.1.9, 3.6.1.- | NERG_02472-t26_1-p1 | -
DGK1: Deoxyguanylate kinase (dGMP:ATP) | ATP + DGMP -> ADP + DGDP | cytoplasm | 2.7.4.13, 2.7.4.12, 2.7.4.8 | NERG_00187-t26_1-p1 | -
NTD8: 5'-nucleotidase (dGMP) | DGMP + H2O -> Deoxyguanosine + Phosphate | cytoplasm | 3.1.3.5, 3.1.3.89 | - | -
PUNP4: Purine-nucleoside phosphorylase (Deoxyguanosine) | Deoxyguanosine + Phosphate <-> 2-Deoxy-D-ribose 1-phosphate + Guanine | cytoplasm | 2.4.2.4, 2.4.2.1 | - | -
NTP4: Nucleoside triphosphatase  dGTP | DGTP + H2O -> DGDP + H+ + Phosphate | cytoplasm | 3.6.1.15 | NERG_02472-t26_1-p1 | -
NDP3: Nucleoside diphosphatase  GDP | GDP + H2O -> GMP + H+ + Phosphate | cytoplasm | 3.6.1.6, 3.6.1.42, 3.6.1.5 | NERG_02054-t26_1-p1 | -
GK1: Guanylate kinase (GMP:ATP) | ATP + GMP -> ADP + GDP | cytoplasm | 2.7.4.8 | NERG_00187-t26_1-p1 | -
ADK1: Adenylate kinase | AMP + ATP -> 2 ADP | cytoplasm | 2.7.4.3 | NERG_00203-t26_1-p1 or NERG_00959-t26_1-p1 | -
ADK4: Adentylate kinase (ITP) | AMP + ITP -> ADP + IDP | cytoplasm | - | NERG_00959-t26_1-p1 | -
CYTK1: Cytidylate kinase (CMP) | ATP + CMP -> ADP + CDP | cytoplasm | 2.7.4.14, 2.7.4.25 | NERG_00489-t26_1-p1 | -
NDPK3: Nucleoside-diphosphate kinase (ATP:CDP) | ATP + CDP -> ADP + CTP | cytoplasm | 2.7.4.6 | NERG_00959-t26_1-p1 or NERG_01480-t26_1-p1 | -
NTP5: Nucleoside-triphosphatase (CTP) | CTP + H2O -> CDP + H+ + Phosphate | cytoplasm | 3.6.1.15, 3.6.1.5 | NERG_02054-t26_1-p1 or NERG_02472-t26_1-p1 | -
RNDR3: Ribonucleoside-diphosphate reductase (CDP) | CDP + Reduced thioredoxin -> DCDP + H2O + Oxidized thioredoxin | cytoplasm | 1.17.4.1 | (NERG_00815-t26_1-p1 and NERG_02294-t26_1-p1) or NERG_00815-t26_1-p1 or NERG_02294-t26_1-p1 | -
NDPK7: Nucleoside-diphosphate kinase (ATP:dCDP) | ATP + DCDP -> ADP + DCTP | cytoplasm | 2.7.4.6 | NERG_00959-t26_1-p1 or NERG_01480-t26_1-p1 | -
DCTPD: DCTP deaminase | DCTP + H2O + H+ -> DUTP + Ammonium | cytoplasm | 3.5.4.13 | NERG_00905-t26_1-p1 | -
DUTPDP: DUTP diphosphatase | DUTP + H2O -> DUMP + H+ + Diphosphate | cytoplasm | 3.6.1.9, 3.6.1.-, 3.6.1.23 | NERG_01277-t26_1-p1 or NERG_02472-t26_1-p1 | -
URIDK2r: Uridylate kinase (dUMP) | ATP + DUMP -> ADP + DUDP | cytoplasm | 2.7.4.13, 2.7.4.4, 2.7.4.9 | NERG_00489-t26_1-p1 | -
NDPK6: Nucleoside-diphosphate kinase (ATP:dUDP) | ATP + DUDP -> ADP + DUTP | cytoplasm | 2.7.4.6 | NERG_00959-t26_1-p1 or NERG_01480-t26_1-p1 | -
TMDS: Thymidylate synthase | DUMP + 5,10-Methylenetetrahydrofolate -> 7,8-Dihydrofolate + DTMP | cytoplasm | 2.1.1.45 | NERG_01000-t26_1-p1 | -
DTMPK: DTMP kinase | ATP + DTMP -> ADP + DTDP | cytoplasm | 2.7.4.13, 2.7.4.9, 2.7.4.12 | NERG_00509-t26_1-p1 | -
NDPK4: Nucleoside-diphosphate kinase (ATP:dTDP) | ATP + DTDP -> ADP + DTTP | cytoplasm | 2.7.4.6 | NERG_00959-t26_1-p1 or NERG_01480-t26_1-p1 | -
CDPPH: CDP phosphohydrolase | CDP + H2O -> CMP + H+ + Phosphate | cytoplasm | 3.6.1.6, 3.6.1.5 | NERG_02054-t26_1-p1 | -
CYTK2: Cytidylate kinase (dCMP) | ATP + DCMP -> ADP + DCDP | cytoplasm | 2.7.4.14, 2.7.4.13, 2.7.4.25 | NERG_00489-t26_1-p1 | -
NTPP2: Nucleoside triphosphate pyrophosphorylase (gtp) | GTP + H2O -> GMP + H+ + Diphosphate | cytoplasm | 3.6.1.9, 3.6.1.-, 3.6.1.8 | NERG_02472-t26_1-p1 | -
NTPP9: Nucleoside triphosphate pyrophosphorylase (itp) | H2O + ITP -> H+ + IMP + Diphosphate | cytoplasm | 3.6.1.9, 3.6.1.-, 3.6.1.8 | NERG_02472-t26_1-p1 | -
RNDR1: Ribonucleoside-diphosphate reductase (ADP) | ADP + Reduced thioredoxin -> DADP + H2O + Oxidized thioredoxin | cytoplasm | 1.17.4.1 | (NERG_00815-t26_1-p1 and NERG_02294-t26_1-p1) or NERG_00815-t26_1-p1 or NERG_02294-t26_1-p1 | -
RNDR4: Ribonucleoside-diphosphate reductase (UDP) | Reduced thioredoxin + UDP -> DUDP + H2O + Oxidized thioredoxin | cytoplasm | 1.17.4.1 | (NERG_00815-t26_1-p1 and NERG_02294-t26_1-p1) or NERG_00815-t26_1-p1 or NERG_02294-t26_1-p1 | -
NDP1: Nucleoside diphosphatase  ADP | ADP + H2O -> AMP + H+ + Phosphate | cytoplasm | 3.6.1.5 | NERG_02054-t26_1-p1 | -
NDP7: Nucleoside diphosphatase  UDP | H2O + UDP -> H+ + Phosphate + UMP | cytoplasm | 3.6.1.6, 3.6.1.5 | NERG_02054-t26_1-p1 | -
PYK3: Pyruvate kinase(3) | GDP + H+ + Phosphoenolpyruvate -> GTP + Pyruvate | cytoplasm | 2.7.1.40 | NERG_00692-t26_1-p1 | -
XAND: Xanthine dehydrogenase | H2O + NAD+ + Xanthine -> H+ + NADH + Urate | cytoplasm | 1.17.1.4 | - | -

Genes: NERG_00959-t26_1-p1, NERG_01878-t26_1-p1, NERG_01277-t26_1-p1, NERG_02472-t26_1-p1, NERG_01480-t26_1-p1, NERG_00815-t26_1-p1, NERG_02294-t26_1-p1, NERG_02054-t26_1-p1, NERG_00203-t26_1-p1, NERG_01611-t26_1-p1, NERG_00187-t26_1-p1, NERG_00489-t26_1-p1, NERG_01680-t26_1-p1, NERG_01594-t26_1-p1, NERG_01761-t26_1-p1, NERG_02285-t26_1-p1, NERG_01215-t26_1-p1, NERG_00905-t26_1-p1, NERG_00509-t26_1-p1, NERG_01000-t26_1-p1, NERG_00692-t26_1-p1